Arginine and proline metabolism in an organism or community that the file does not name
Subsystem of SR_BR (itsamit/BovineGut), a genome-scale metabolic model of an organism or community that the file does not name. It holds 41 reactions and 27 genes.
The model file names no subsystems; reactions are grouped by the subsystem or pathway that their identifiers have in BiGG, VMH, KEGG or MetaCyc, so a group may be only a fragment of its pathway.

1. ATP:L-glutamate 5-phosphotransferase (rxn00179_c0sr), EC 2.7.2.11
   L-Glutamate + ATP <=> L-Glutamyl 5-phosphate + ADP  (c0sr)
   Genes: fig|6666666.1104745.peg.1213

2. L glutamate 5 semialdehyde NADP plus 5 oxidoreductase phosphorylating (rxn02373_c0sr), EC 1.2.1.41
   NADPH + H+ + L-Glutamyl 5-phosphate => NADP + Phosphate + L-Glutamate5-semialdehyde  (c0sr)
   Genes: fig|6666666.1104745.peg.1214

3. L-glutamate 5-semialdehyde dehydratase (spontaneous) (rxn02374_c0sr)
   L-Glutamate5-semialdehyde => 1-Pyrroline-5-carboxylate + H2O + H+  (c0sr)
   Genes: unknown gene

4. L-Proline:NADP+ 5-oxidoreductase (rxn00931_c0sr), EC 1.5.1.2
   NADP + L-Proline <=> NADPH + 2 H+ + 1-Pyrroline-5-carboxylate  (c0sr)
   Genes: fig|6666666.1104745.peg.2742

5. L-Proline:NAD+ 5-oxidoreductase (rxn00929_c0sr), EC 1.5.1.2
   NAD + L-Proline <=> NADH + 2 H+ + 1-Pyrroline-5-carboxylate  (c0sr)
   Genes: fig|6666666.1104745.peg.2742

6. L-Ornithine:2-oxo-acid aminotransferase (rxn00467_c0sr), EC 2.6.1.13
   L-Glutamate + L-Glutamate5-semialdehyde => 2-Oxoglutarate + Ornithine  (c0sr)
   Genes: unknown gene

7. N2-Acetyl-L-ornithine:L-glutamate N-acetyltransferase (rxn01636_c0sr), EC 2.3.1.35
   N-Acetylornithine + L-Glutamate <=> Ornithine + N-Acetyl-L-glutamate  (c0sr)
   Genes: fig|6666666.1104745.peg.2875

8. L ornithine carboxy lyase putrescine forming (rxn00470_c0sr), EC 4.1.1.17
   Ornithine + H+ => Putrescine + CO2  (c0sr)
   Genes: fig|6666666.1104745.peg.2110

9. Carbamoyl-phosphate:L-ornithine carbamoyltransferase (rxn01019_c0sr), EC 2.1.3.3
   Ornithine + Carbamoylphosphate => Phosphate + H+ + Citrulline  (c0sr)
   Genes: fig|6666666.1104745.peg.2878

10. Acetyl-CoA:L-glutamate N-acetyltransferase (rxn00192_c0sr), EC 2.3.1.1
   Acetyl-CoA + L-Glutamate => N-Acetyl-L-glutamate + CoA + H+  (c0sr)
   Genes: fig|6666666.1104745.peg.2875

11. Creatinine iminohydrolase (rxn02090_c0sr), EC 3.5.4.1, 3.5.4.21
   Creatinine + H2O + H+ <=> N-Methylhydantoin + NH3  (c0sr)
   Genes: fig|6666666.1104745.peg.378

12. 1-Pyrroline-4-hydroxy-2-carboxylate aminohydrolase (decyclizing) (rxn01635_c0sr), EC 3.5.4.22
   2,5-Dioxopentanoate + NH3 => 1-Pyrroline-4-hydroxy-2-carboxylate + H2O + H+  (c0sr)
   Genes: fig|6666666.1104745.peg.380

13. gamma-glutamyl-gamma aminobutyric acid dehydrogenase (rxn05127_c0sr), EC 1.2.1.-
   gamma-glutamyl-gamma-butyraldehyde + H2O + NADP => gamma-Glutamyl-GABA + NADPH + 2 H+  (c0sr)
   Genes: fig|6666666.1104745.peg.569

14. 4-Guanidinobutanamide amidohydrolase (rxn02275_c0sr), EC 3.5.1.4
   4-Guanidinobutanamide + H2O => 4-Guanidinobutanoate + NH3  (c0sr)
   Genes: fig|6666666.1104745.peg.2684

15. L arginine carboxy lyase agmatine forming (rxn00405_c0sr), EC 4.1.1.19
   L-Arginine + H+ => Agmatine + CO2  (c0sr)
   Genes: fig|6666666.1104745.peg.1553 or fig|6666666.1104745.peg.694

16. Agmatine iminohydrolase (rxn01029_c0sr), EC 3.5.3.12
   H2O + Agmatine => N-Carbamoylputrescine + NH3  (c0sr)
   Genes: fig|6666666.1104745.peg.690

17. carbamoyl-phosphate:N2-acetyl-L-ornithine carbamoyltransferase (rxn05012_c0sr), EC 2.1.3.9
   Carbamoylphosphate + N-Acetylornithine => N-Acetyl-L-citrulline + Phosphate + H+  (c0sr)
   Genes: fig|6666666.1104745.peg.1234

18. 4-aminobutanal:NAD+ 1-oxidoreductase (rxn01851_c0sr), EC 1.2.1.-, 1.2.1.19, 1.2.1.3
   4-Aminobutanal + H2O + NAD => NADH + 2 H+ + GABA  (c0sr)
   Genes: fig|6666666.1104745.peg.569

19. rxn05126 (rxn05126_c0sr), EC 1.2.1.-
   H2O + NAD + gamma-glutamyl-gamma-butyraldehyde => NADH + 2 H+ + gamma-Glutamyl-GABA  (c0sr)
   Genes: fig|6666666.1104745.peg.569

20. N acetyl L glutamate 5 semialdehyde NADP plus 5 oxidoreductase phosphrylating (rxn02465_c0sr), EC 1.2.1.38
   n-acetylglutamyl-phosphate + NADPH + H+ => 2-Acetamido-5-oxopentanoate + NADP + Phosphate  (c0sr)
   Genes: fig|6666666.1104745.peg.2874

21. ATP:L-glutamate 5-phosphotransferase (rxn00179_c0br), EC 2.7.2.11
   L-Glutamate + ATP <=> L-Glutamyl 5-phosphate + ADP  (c0br)
   Genes: fig|6666666.1104739.peg.1701

22. L glutamate 5 semialdehyde NADP plus 5 oxidoreductase phosphorylating (rxn02373_c0br), EC 1.2.1.41
   NADPH + H+ + L-Glutamyl 5-phosphate => NADP + Phosphate + L-Glutamate5-semialdehyde  (c0br)
   Genes: fig|6666666.1104739.peg.339

23. L-glutamate 5-semialdehyde dehydratase (spontaneous) (rxn02374_c0br)
   L-Glutamate5-semialdehyde => 1-Pyrroline-5-carboxylate + H2O + H+  (c0br)
   Genes: unknown gene

24. L-Proline:NADP+ 5-oxidoreductase (rxn00931_c0br), EC 1.5.1.2
   NADP + L-Proline <=> NADPH + 2 H+ + 1-Pyrroline-5-carboxylate  (c0br)
   Genes: fig|6666666.1104739.peg.21

25. L-Proline:NAD+ 5-oxidoreductase (rxn00929_c0br), EC 1.5.1.2
   NAD + L-Proline <=> NADH + 2 H+ + 1-Pyrroline-5-carboxylate  (c0br)
   Genes: fig|6666666.1104739.peg.21

26. Acetyl-CoA:L-glutamate N-acetyltransferase (rxn00192_c0br), EC 2.3.1.1
   L-Glutamate + Acetyl-CoA => N-Acetyl-L-glutamate + H+ + CoA  (c0br)
   Genes: fig|6666666.1104739.peg.311

27. ATP:N-acetyl-L-glutamate 5-phosphotransferase (rxn01917_c0br), EC 2.7.2.8
   ATP + N-Acetyl-L-glutamate <=> ADP + n-acetylglutamyl-phosphate  (c0br)

28. N acetyl L glutamate 5 semialdehyde NADP plus 5 oxidoreductase phosphrylating (rxn02465_c0br), EC 1.2.1.38
   n-acetylglutamyl-phosphate + NADPH + H+ => 2-Acetamido-5-oxopentanoate + NADP + Phosphate  (c0br)
   Genes: fig|6666666.1104739.peg.310

29. N2-Acetyl-L-ornithine:2-oxoglutarate aminotransferase (rxn01637_c0br), EC 2.6.1.11
   L-Glutamate + 2-Acetamido-5-oxopentanoate => 2-Oxoglutarate + N-Acetylornithine  (c0br)

30. N2-Acetyl-L-ornithine:L-glutamate N-acetyltransferase (rxn01636_c0br), EC 2.3.1.35
   N-Acetylornithine + L-Glutamate => Ornithine + N-Acetyl-L-glutamate  (c0br)
   Genes: fig|6666666.1104739.peg.311

31. L ornithine carboxy lyase putrescine forming (rxn00470_c0br), EC 4.1.1.17
   Ornithine + H+ => Putrescine + CO2  (c0br)
   Genes: fig|6666666.1104739.peg.1424

32. L Arginine 4 aminobutanoate amidinotransferase (rxn01461_c0br), EC 2.1.4.1
   L-Arginine + GABA <=> 4-Guanidinobutanoate + Ornithine  (c0br)
   Genes: fig|6666666.1104739.peg.395

33. Carbamoyl-phosphate:L-ornithine carbamoyltransferase (rxn01019_c0br), EC 2.1.3.3
   Ornithine + Carbamoylphosphate => Phosphate + H+ + Citrulline  (c0br)
   Genes: fig|6666666.1104739.peg.314

34. N-acetyl-L-citrulline amidohydrolase (rxn15972_c0br), EC 3.5.1.16
   H2O + N-Acetyl-L-citrulline <=> Acetate + Citrulline  (c0br)

35. carbamoyl-phosphate:N2-acetyl-L-ornithine carbamoyltransferase (rxn05012_c0br), EC 2.1.3.9
   Carbamoylphosphate + N-Acetylornithine => N-Acetyl-L-citrulline + Phosphate + H+  (c0br)
   Genes: fig|6666666.1104739.peg.396

36. 1-Pyrroline-4-hydroxy-2-carboxylate aminohydrolase (decyclizing) (rxn01635_c0br), EC 3.5.4.22
   2,5-Dioxopentanoate + NH3 => 1-Pyrroline-4-hydroxy-2-carboxylate + H2O + H+  (c0br)
   Genes: fig|6666666.1104739.peg.857

37. gamma-glutamyl-gamma aminobutyric acid dehydrogenase (rxn05127_c0br), EC 1.2.1.-
   gamma-glutamyl-gamma-butyraldehyde + H2O + NADP => gamma-Glutamyl-GABA + NADPH + 2 H+  (c0br)
   Genes: fig|6666666.1104739.peg.1038

38. 4-aminobutanal:NAD+ 1-oxidoreductase (rxn01851_c0br), EC 1.2.1.-, 1.2.1.19, 1.2.1.3
   4-Aminobutanal + H2O + NAD => NADH + 2 H+ + GABA  (c0br)
   Genes: fig|6666666.1104739.peg.1038

39. rxn05126 (rxn05126_c0br), EC 1.2.1.-
   H2O + NAD + gamma-glutamyl-gamma-butyraldehyde => NADH + 2 H+ + gamma-Glutamyl-GABA  (c0br)
   Genes: fig|6666666.1104739.peg.1038

40. Urea-1-carboxylate amidohydrolase (rxn00002_c0br), EC 3.5.1.54
   H2O + 3 H+ + Allophanate => 2 CO2 + 2 NH3  (c0br)
   Genes: (fig|6666666.1104739.peg.1859) and (fig|6666666.1104739.peg.1859)

41. L-Arginine amidinohydrolase (rxn00394_c0br), EC 3.5.3.1
   H2O + L-Arginine => Ornithine + Urea  (c0br)